G61_gf (liaochen1988/Deep_learning_metabolomics_Sergei): Threonine and Lysine Metabolism
Organism: an organism or community that the file does not name
7 reactions and 2 genes.
The model file names no subsystems; reactions are grouped by the subsystem or pathway that their identifiers have in BiGG, VMH, KEGG or MetaCyc, so a group may be only a fragment of its pathway.

reaction | equation | compartment | EC | gene rule | PMID
Threonine synthase | H2O + O-Phospho-L-homoserine -> Phosphate + L-Threonine | cytosol | 4.2.3.1 | GCOGNHGI_00007 | -
Diaminopimelate epimerase | LL-2,6-Diaminoheptanedioate <-> Meso-2,6-Diaminoheptanedioate | cytosol | 5.1.1.7 | - | -
Diaminopimelate decarboxylase | Meso-2,6-Diaminoheptanedioate + H+ -> CO2 + L-Lysine | cytosol | 4.1.1.20 | - | -
Homoserine dehydrogenase (NADPH) | L-Homoserine + NADP+ <-> L-Aspartate 4-semialdehyde + H+ + NADPH | cytosol | 1.1.1.3 | - | -
Aspartate-semialdehyde dehydrogenase | L-Aspartate 4-semialdehyde + NADP+ + Phosphate <-> 4-Phospho-L-aspartate + H+ + NADPH | cytosol | 1.2.1.11 | GCOGNHGI_01194 | -
Dihydrodipicolinate synthase | L-Aspartate 4-semialdehyde + Pyruvate -> 2,3-Dihydrodipicolinate + 2 H2O + H+ | cytosol | - | - | -
Dihydrodipicolinate reductase (NADPH) | 2,3-Dihydrodipicolinate + H+ + NADPH -> NADP+ + 2,3,4,5-Tetrahydrodipicolinate | cytosol | 1.3.1.26 | - | -